R_bromii (behzadk/ParaGEM): Cell wall
Organism: an organism or community that the file does not name
8 reactions.
The model file names no subsystems; reactions are grouped by the subsystem or pathway that their identifiers have in BiGG, VMH, KEGG or MetaCyc, so a group may be only a fragment of its pathway.

1. Lipoteichoic acid synthesis  n24   linked  glucose substituted (LIPO1S24_BS)
   2400 UDPglucose + 2400 CDPglycerol + Diglucosyl 1 2 diacylglycerol → 2400 CMP + 4800 H+ + 2400 UDP + Lipoteichoic acid n24 linked glucose substituted  (cytosol)

2. Lipoteichoic acid synthesis  n24   linked  N acetylglucosamine substituted (LIPO2S24_BS)
   2400 UDP-N-acetyl-D-glucosamine + 2400 CDPglycerol + Diglucosyl 1 2 diacylglycerol → 2400 CMP + 4800 H+ + 2400 UDP + Lipoteichoic acid n24 linked N acetyl D glucosamine  (cytosol)

3. Lipoteichoic acid synthesis  n24   unliked  D alanine substituted (LIPO3S24_BS)
   2400 D-Alanine + 2400 ATP + 2400 H2O + 2400 CDPglycerol + Diglucosyl 1 2 diacylglycerol → 2400 AMP + 2400 CMP + 4800 H+ + 2400 Diphosphate + Lipoteichoic acid n24 linked D alanine substituted  (cytosol)

4. Lipoteichoic acid synthesis  n24   linked  unsubstituted (LIPO4S24_BS)
   2400 CDPglycerol + Diglucosyl 1 2 diacylglycerol → 2400 CMP + 2400 H+ + Lipoteichoic acid n24 linked unsubstituted  (cytosol)

5. Peptidoglycan subunit synthesis (PPTGS_BS)
   Undecaprenyl-diphospho-N-acetylmuramoyl-(N-acetylglucosamine)-L-ala-D-glu-meso-2,6-diaminopimeloyl-D-ala-D-ala → H+ + Undecaprenyl diphosphate + Peptidoglycan subunit of Bacillus subtilis  (cytosol)

6. Glycerol teichoic acid  n45   unlinked  unsubstituted (TECA1S45)
   UDP-N-acetyl-D-glucosamine + UDP-N-acetyl-D-mannosamine + 45 CDPglycerol → 45 CMP + 46 H+ + UDP + UMP + Glycerol teichoic acid n45 unlinked unsubstituted  (cytosol)

7. Glycerol teichoic acid  n45   unlinked  D ala substituted (TECA2S45)
   45 D-Alanine + 45 ATP + 45 H2O + UDP-N-acetyl-D-glucosamine + UDP-N-acetyl-D-mannosamine + 45 CDPglycerol → 45 AMP + 45 CMP + 91 H+ + 45 Diphosphate + UDP + UMP + Glycerol teichoic acid n45 unlinked D ala substituted  (cytosol)

8. Glycerol teichoic acid  n45   unlinked  glucose substituted (TECA3S45)
   H2O + UDP-N-acetyl-D-glucosamine + UDP-N-acetyl-D-mannosamine + 45 UDPglucose + 45 CDPglycerol → 45 CMP + 91 H+ + 46 UDP + UMP + Glycerol teichoic acid n45 unlinked glucose substituted  (cytosol)